One subsystem of AGORA2 Leuconostoc pseudomesenteroides 4882, a genome-scale metabolic model of Leuconostoc pseudomesenteroides 4882, version 2.01: 4 reactions and 3 genes.
Reactions are grouped by the subsystem they have in other AGORA2 strains.

- Cytidine + Water + proton → Ammonium + Uridine in the cytoplasm. Cytidine Deaminase (EC 3.5.4.5), encoded by Q5C_RS09845. Rhea 16072; KEGG R01878; MetaNetX MNXR97039.
- dCMP + Water + proton ⇌ dUMP + Ammonium in the cytoplasm. DCMP Deaminase (EC 3.5.4.12), encoded by Q5C_RS00510. Rhea 22927; KEGG R01663; MetaNetX MNXR97185.
- Deoxycytidine + Water + proton → Deoxyuridine + Ammonium in the cytoplasm. Deoxycytidine Deaminase (EC 3.5.4.5), encoded by Q5C_RS09845. Rhea 13436; KEGG R02485; MetaNetX MNXR97207.
- dUTP + Water → dUMP + proton + Diphosphate in the cytoplasm. DUTP Diphosphatase (EC 3.6.1.-, 3.6.1.23, 3.6.1.9), encoded by Q5C_RS02090. Rhea 10251; KEGG R02100; MetaNetX MNXR97822.

Genes: Q5C_RS09845, Q5C_RS00510, Q5C_RS02090

Subsystem: Pyrimidine catabolism